superpathway of nicotine biosynthesis in Ruminococcus bromii
Subsystem of Generated by homology with MetaCyc database (JunGeng/Microbiota-D3), a genome-scale metabolic model of Ruminococcus bromii. It holds 3 reactions and 3 genes.

1. L-aspartate oxidase (L-ASPARTATE-OXID-RXN), EC 1.4.3.16
   L-aspartate + oxygen -> hydrogen peroxide + 2-iminosuccinate + H+  (system)
   Genes: WP_092973735.1
   Rhea 25877; KEGG R00481, R00357

2. quinolinate synthase (QUINOLINATE-SYNTHA-RXN), EC 2.5.1.72
   glycerone phosphate + 2-iminosuccinate -> phosphate + quinolinate + 2 H2O  (system)
   Genes: WP_092976343.1
   Rhea 25889; KEGG R04292

3. quinolinate phosphoribosyl transferase (decarboxylating);quinolinate phosphoribosyltransferase (decarboxylating);nicotinate-nucleotide pyrophosphorylase (QUINOPRIBOTRANS-RXN), EC 2.4.2.19
   2 H+ + 5-phospho-alpha-D-ribose 1-diphosphate + quinolinate -> CO2 + beta-nicotinate D-ribonucleotide + diphosphate  (system)
   Genes: WP_092974341.1
   Rhea 12735; KEGG R03348